One subsystem of AGORA2 Salmonella enterica subsp enterica serovar Newport str CVM 21538, a genome-scale metabolic model of Salmonella enterica subsp enterica serovar Newport str CVM 21538, version 2.01: 16 reactions and 23 genes.

- 5-hydroxy-L-tryptophan + H+ → CO2 + Serotonin in the cytosol. 5-Hydroxy-L-Tryptophan Decarboxy-Lyase (EC 4.1.1.28), encoded by SEEN538_RS22790 or WP_001005548.1. MetaNetX MNXR95078.
- 5-hydroxykynurenine + H+ → 5-Hydroxykynurenamine + CO2 in the cytosol. 5-Hydroxykynurenamine Decarboxy-Lyase (EC 4.1.1.28), encoded by WP_001005548.1 or SEEN538_RS22790. MetaNetX MNXR279.
- 2 Acetyl-CoA ⇌ Acetoacetyl-CoA + CoA in the cytosol. Acetyl Coenzyme A C-Acetyltransferase (EC 2.3.1.9), encoded by (SEEN538_RS07280 or SEEN538_RS23690) or (SEEN538_RS23690 or SEEN538_RS04095 or SEEN538_RS07280). Rhea 21039; KEGG R00238; MetaNetX MNXR95194.
- chorismate + L-glutamine → anthranilate + L-glutamate + H+ + Pyruvate in the cytosol. anthranilate synthase (EC 4.1.3.27), encoded by 796731.3.3272_1.peg or 796731.3.3273_2_5.peg. MetaNetX MNXR32743.
- anthranilate + 5-Phospho-alpha-D-ribose 1-diphosphate → Diphosphate + N-(5-Phospho-D-ribosyl)anthranilate in the cytosol. anthranilate phosphoribosyltransferase (EC 2.4.2.18), encoded by 796731.3.3273_2_5.peg. MetaNetX MNXR68365.
- N-(5-Phospho-D-ribosyl)anthranilate ⇌ 1-(2-Carboxyphenylamino)-1-deoxy-D-ribulose 5-phosphate in the cytosol. phosphoribosylanthranilate isomerase (EC 5.3.1.24), encoded by 796731.3.3274_9_6.peg. MetaNetX MNXR4422.
- 1-(2-Carboxyphenylamino)-1-deoxy-D-ribulose 5-phosphate + H+ → C-(3-Indolyl)-glycerol 3-phosphate + CO2 + H2O in the cytosol. indole-3-glycerol-phosphate synthase (EC 4.1.1.48), encoded by 796731.3.3274_9_6.peg. MetaNetX MNXR3091.
- C-(3-Indolyl)-glycerol 3-phosphate + L-serine → Glyceraldehyde 3-phosphate + H2O + L-tryptophan in the cytosol. tryptophan synthase (indoleglycerol phosphate) (EC 4.2.1.20), encoded by 796731.3.3275_11.peg or 796731.3.3276_10.peg. MetaNetX MNXR7565.
- C-(3-Indolyl)-glycerol 3-phosphate ⇌ Glyceraldehyde 3-phosphate + Indole in the cytosol. (1S,2R)-1-C-(indol-3-yl)glycerol 3-phosphate (EC 4.2.1.20), encoded by (SEEN538_RS10870 and SEEN538_RS10865) or SEEN538_RS18250. MetaNetX MNXR9546.
- Indole + L-serine → H2O + L-tryptophan in the cytosol. tryptophan synthase (indole) (EC 4.2.1.122, 4.2.1.20), encoded by (SEEN538_RS10865 and SEEN538_RS10870) or SEEN538_RS18250.
- H+ + L-tryptophan → CO2 + Tryptamine in the cytosol. L-Tryptophan Decarboxy-Lyase (EC 4.1.1.28), encoded by WP_001005548.1 or SEEN538_RS22790. Rhea 30342; KEGG R00685; MetaNetX MNXR101250.
- chorismate + Ammonium → anthranilate + H2O + H+ + Pyruvate in the cytosol. anthranilate synthase 2 (EC 4.1.3.27), encoded by (SEEN538_RS10885 and SEEN538_RS10880) or (SEEN538_RS18270 or WP_000052223.1). MetaNetX MNXR81688.
- 5-(beta-Formylethyl)-4,6-dihydroxypicolinate + H2O + NADP+ ⇌ 5-(beta-Carboxyethyl)-4,6-dihydroxypicolinate + 2 H+ + NADPH in the cytosol. 5-(2-Formylethyl)-4,6-dihydroxypicolinate: NADP+ Oxidoreductase, encoded by SEEN538_RS01360 or WP_000799940.1 or WP_001289141.1.
- 5-(beta-Formylethyl)-4,6-dihydroxypicolinate + H2O + NAD+ ⇌ 5-(beta-Carboxyethyl)-4,6-dihydroxypicolinate + 2 H+ + NADH in the cytosol. 5-(2-Formylethyl)-4,6-dihydroxypicolinate: NAD+ Oxidoreductase, encoded by SEEN538_RS01360 or WP_000799940.1 or WP_001289141.1.
- 2 3-hydroxyanthranilate + 4 O2 → Cinnavalininate + 2 Hydrogen peroxide + 4 H+ + 2 superoxide in the cytosol. Catalase (EC 1.11.1.6), encoded by SEEN538_RS22850 or SEEN538_RS13050. KEGG R02670.
- cis,cis-2-amino-3-(3-oxoprop-1-enyl)but-2-enedioate + H+ → 2-aminomuconate 6-semialdehyde(1-) + CO2 in the cytosol. Picolinic Acid Decarboxylase (EC 4.1.1.45), encoded by WP_001265689.1. Rhea 16560; KEGG R04323; MetaNetX MNXR102410.

Genes: SEEN538_RS22790, WP_001005548.1, SEEN538_RS07280, SEEN538_RS23690, SEEN538_RS04095, 796731.3.3273_2_5.peg, 796731.3.3272_1.peg, SEEN538_RS10885, SEEN538_RS10880, SEEN538_RS18270, WP_000052223.1, SEEN538_RS01360, WP_000799940.1, WP_001289141.1, SEEN538_RS22850, SEEN538_RS13050, 796731.3.3274_9_6.peg, WP_001265689.1, 796731.3.3275_11.peg, 796731.3.3276_10.peg, SEEN538_RS10865, SEEN538_RS10870, SEEN538_RS18250

Subsystem: Tryptophan metabolism